AGORA2 Moraxella bovoculi 237: Glycerophospholipid metabolism (part 2 of 2)
Organism: Moraxella bovoculi 237
162 reactions and 15 genes.
Reactions are grouped by the subsystem they have in other AGORA2 strains.

78. anteisoheptadecanoyl-Phosphatidylglycerophosphate phosphohydrolase, EC 3.1.3.27
   Water + Phosphatidylglycerophosphate (14-methyl-hexadecanoyl, anteiso-C17) => Phosphatidylglycerol (14-methyl-hexadecanoyl, anteiso-C17) + hydrogenphosphate  (cytoplasm)
   Genes: MBO_RS00310

79. anteisoheptadecanoyl-CDPdiacylglycerol-serine O-phosphatidyltransferase, EC 2.7.8.8
   CDP-1,2-dianteisoheptadecanoylglycerol (14-methyl-hexadecanoyl, anteiso-C17) + L-serine => CMP + proton + Phosphatidylserine (14-methyl-hexadecanoyl, anteiso-C17)  (cytoplasm)
   Genes: MBO_RS03875

80. anteisoheptadecanoyl-phosphatidylserine decarboxylase, EC 4.1.1.65
   proton + Phosphatidylserine (14-methyl-hexadecanoyl, anteiso-C17) => Carbon dioxide + Phosphatidylethanolamine (14-methyl-hexadecanoyl, anteiso-C17)  (cytoplasm)
   Genes: MBO_RS06050

81. anteisoheptadecanoyl-glycerol-3-phosphate O-acyltransferase, EC 2.3.1.15
   fa12coa,Anteiso-C17:0 CoA Anteisoheptadecanoyl-CoA + Glycerol 3-phosphate => 1-anteisoheptadecanoyl-sn-glycerol 3-phosphate (14-methyl-hexadecanoyl, anteiso-C17) + Coenzyme A  (cytoplasm)
   Genes: MBO_RS09020

82. Glycerophosphodiester Phosphodiesterase (Glycerophosphocholine), EC 3.1.4.2, 3.1.4.46
   sn-Glycero-3-phosphocholine + Water => Choline + Glycerol 3-phosphate + proton  (cytoplasm)
   Genes: MBO_RS04035

83. glycerol-3-phosphate acyltransferase (C12:0), EC 2.3.1.15
   Dodecanoyl-ACP (n-C12:0ACP) + Glycerol 3-phosphate => 1-acyl-sn-glycerol 3-phosphate(2-) + acyl carrier protein  (cytoplasm)
   Genes: MBO_RS09020

84. 1-tetradecanoyl-sn-glycerol 3-phosphate O-acyltransferase (n-C12:0), EC 2.3.1.51
   1-acyl-sn-glycerol 3-phosphate(2-) + Dodecanoyl-ACP (n-C12:0ACP) => acyl carrier protein + 1,2-didodecanoyl-sn-glycerol 3-phosphate  (cytoplasm)
   Genes: MBO_RS05610

85. CDP-diacylglycerol synthetase (n-C12:0), EC 2.7.7.41
   CTP + proton + 1,2-didodecanoyl-sn-glycerol 3-phosphate => CDP-1,2-didodecanoylglycerol + Diphosphate  (cytoplasm)
   Genes: MBO_RS00780

86. Phosphatidylglycerol synthase (n-C12:0), EC 2.7.8.5
   CDP-1,2-didodecanoylglycerol + Glycerol 3-phosphate => CMP + proton + Phosphatidylglycerophosphate (didodecanoyl, n-C12:0)  (cytoplasm)
   Genes: MBO_RS05995

87. phosphatidylglycerol phosphate phosphatase (n-C14:0), EC 3.1.3.27
   Water + Phosphatidylglycerophosphate (didodecanoyl, n-C12:0) => Phosphatidylglycerol (didodecanoyl, n-C12:0) + hydrogenphosphate  (cytoplasm)
   Genes: MBO_RS00310

88. Phosphatidylserine syntase (n-C12:0), EC 2.7.8.8
   CDP-1,2-didodecanoylglycerol + L-serine => CMP + proton + phosphatidylserine (didodecanoyl, n-C12:0)  (cytoplasm)
   Genes: MBO_RS03875

89. Phosphatidylserine decarboxylase (n-C12:0), EC 4.1.1.65
   proton + phosphatidylserine (didodecanoyl, n-C12:0) => Carbon dioxide + phosphatidylethanolamine (didodecanoyl, n-C12:0)  (cytoplasm)
   Genes: MBO_RS06050

90. Lysophospholipase L1 (2-acylglycerophosphotidate, n-C12:0), EC 3.1.1.5
   1-acyl-sn-glycerol 3-phosphate(2-) + Water => laurate + Glycerol 3-phosphate + proton  (cytoplasm)
   Genes: MBO_RS00085

91. glycerol-3-phosphate acyltransferase (C14:0), EC 2.3.1.15
   Glycerol 3-phosphate + Myristoyl-ACP (n-C14:0ACP) => 1-tetradecanoyl-sn-glycerol 3-phosphate + acyl carrier protein  (cytoplasm)
   Genes: MBO_RS09020

92. 1-tetradecanoyl-sn-glycerol 3-phosphate O-acyltransferase (n-C14:0), EC 2.3.1.51
   1-tetradecanoyl-sn-glycerol 3-phosphate + Myristoyl-ACP (n-C14:0ACP) => acyl carrier protein + 1,2-ditetradecanoyl-sn-glycerol 3-phosphate  (cytoplasm)
   Genes: MBO_RS05610

93. Lysophospholipase L1 (2-acylglycerophosphotidate, n-C14:0), EC 3.1.1.5
   1-tetradecanoyl-sn-glycerol 3-phosphate + Water => Glycerol 3-phosphate + proton + tetradecanoate (n-C14:0)  (cytoplasm)
   Genes: MBO_RS00085

94. glycerol-3-phosphate acyltransferase (C14:1), EC 2.3.1.15
   Glycerol 3-phosphate + cis-tetradec-7-enoyl-[acyl-carrier protein] (n-C14:1) => 1-tetradec-7-enoyl-sn-glycerol 3-phosphate + acyl carrier protein  (cytoplasm)
   Genes: MBO_RS09020

95. 1-tetradec-7-enoyl-sn-glycerol 3-phosphate O-acyltransferase (n-C14:1), EC 2.3.1.51
   1-tetradec-7-enoyl-sn-glycerol 3-phosphate + cis-tetradec-7-enoyl-[acyl-carrier protein] (n-C14:1) => acyl carrier protein + 1,2-ditetradec-7-enoyl-sn-glycerol 3-phosphate  (cytoplasm)
   Genes: MBO_RS05610

96. CDP-diacylglycerol synthetase (n-C14:1), EC 2.7.7.41
   CTP + proton + 1,2-ditetradec-7-enoyl-sn-glycerol 3-phosphate => CDP-1,2-ditetradec-7-enoylglycerol + Diphosphate  (cytoplasm)
   Genes: MBO_RS00780

97. Phosphatidylglycerol synthase (n-C14:1), EC 2.7.8.5
   CDP-1,2-ditetradec-7-enoylglycerol + Glycerol 3-phosphate => CMP + proton + Phosphatidylglycerophosphate (ditetradec-7-enoyl, n-C14:1)  (cytoplasm)
   Genes: MBO_RS05995

98. phosphatidylglycerol phosphate phosphatase (n-C14:1), EC 3.1.3.27
   Water + Phosphatidylglycerophosphate (ditetradec-7-enoyl, n-C14:1) => Phosphatidylglycerol (ditetradec-7-enoyl, n-C14:1) + hydrogenphosphate  (cytoplasm)
   Genes: MBO_RS00310

99. Phosphatidylserine syntase (n-C14:1), EC 2.7.8.8
   CDP-1,2-ditetradec-7-enoylglycerol + L-serine => CMP + proton + phosphatidylserine (ditetradec-7-enoyl, n-C14:1)  (cytoplasm)
   Genes: MBO_RS03875

100. Phosphatidylserine decarboxylase (n-C14:1), EC 4.1.1.65
   proton + phosphatidylserine (ditetradec-7-enoyl, n-C14:1) => Carbon dioxide + phosphatidylethanolamine (ditetradec-7-enoyl, n-C14:1)  (cytoplasm)
   Genes: MBO_RS06050

101. Lysophospholipase L1 (2-acylglycerophosphotidate, n-C14:1), EC 3.1.1.5
   1-tetradec-7-enoyl-sn-glycerol 3-phosphate + Water => Glycerol 3-phosphate + proton + tetradecenoate (n-C14:1)  (cytoplasm)
   Genes: MBO_RS00085

102. glycerol-3-phosphate acyltransferase (C16:0), EC 2.3.1.15
   Glycerol 3-phosphate + Palmitoyl-ACP (n-C16:0ACP) => 1-hexadecanoyl-sn-glycerol 3-phosphate + acyl carrier protein  (cytoplasm)
   Genes: MBO_RS09020

103. 1-hexadecanoyl-sn-glycerol 3-phosphate O-acyltransferase (n-C16:0), EC 2.3.1.51
   1-hexadecanoyl-sn-glycerol 3-phosphate + Palmitoyl-ACP (n-C16:0ACP) => acyl carrier protein + 1,2-dihexadecanoyl-sn-glycerol 3-phosphate  (cytoplasm)
   Genes: MBO_RS05610

104. Lysophospholipase L1 (2-acylglycerophosphotidate, n-C16:0), EC 3.1.1.5
   1-hexadecanoyl-sn-glycerol 3-phosphate + Water => Glycerol 3-phosphate + proton + Hexadecanoate (n-C16:0)  (cytoplasm)
   Genes: MBO_RS00085

105. glycerol-3-phosphate acyltransferase (C16:1), EC 2.3.1.15
   Glycerol 3-phosphate + cis-hexadec-9-enoyl-[acyl-carrier protein] (n-C16:1) => 1-hexadec-9-enoyl-sn-glycerol 3-phosphate + acyl carrier protein  (cytoplasm)
   Genes: MBO_RS09020

106. 1-hexadec-7-enoyl-sn-glycerol 3-phosphate O-acyltransferase (n-C16:1), EC 2.3.1.51
   1-hexadec-9-enoyl-sn-glycerol 3-phosphate + cis-hexadec-9-enoyl-[acyl-carrier protein] (n-C16:1) => acyl carrier protein + 1,2-dihexadec-9-enoyl-sn-glycerol 3-phosphate  (cytoplasm)
   Genes: MBO_RS05610

107. CDP-diacylglycerol synthetase (n-C16:1), EC 2.7.7.41
   CTP + proton + 1,2-dihexadec-9-enoyl-sn-glycerol 3-phosphate => CDP-1,2-dihexadec-9-enoylglycerol + Diphosphate  (cytoplasm)
   Genes: MBO_RS00780

108. Phosphatidylglycerol synthase (n-C16:1), EC 2.7.8.5
   CDP-1,2-dihexadec-9-enoylglycerol + Glycerol 3-phosphate => CMP + proton + Phosphatidylglycerophosphate (dihexadec-9-enoyl, n-C16:1)  (cytoplasm)
   Genes: MBO_RS05995

109. phosphatidylglycerol phosphate phosphatase (n-C16:1), EC 3.1.3.27
   Water + Phosphatidylglycerophosphate (dihexadec-9-enoyl, n-C16:1) => Phosphatidylglycerol (dihexadec-9-enoyl, n-C16:1) + hydrogenphosphate  (cytoplasm)
   Genes: MBO_RS00310

110. Phosphatidylserine syntase (n-C16:1), EC 2.7.8.8
   CDP-1,2-dihexadec-9-enoylglycerol + L-serine => CMP + proton + phosphatidylserine (dihexadec-9-enoyl, n-C16:1)  (cytoplasm)
   Genes: MBO_RS03875

111. Phosphatidylserine decarboxylase (n-C16:1), EC 4.1.1.65
   proton + phosphatidylserine (dihexadec-9-enoyl, n-C16:1) => Carbon dioxide + phosphatidylethanolamine (dihexadec-9enoyl, n-C16:1)  (cytoplasm)
   Genes: MBO_RS06050

112. Lysophospholipase L1 (2-acylglycerophosphotidate, n-C16:1), EC 3.1.1.5
   1-hexadec-9-enoyl-sn-glycerol 3-phosphate + Water => Glycerol 3-phosphate + proton + Hexadecenoate (n-C16:1)  (cytoplasm)
   Genes: MBO_RS00085

113. glycerol-3-phosphate acyltransferase (C18:0), EC 2.3.1.15
   Glycerol 3-phosphate + Octadecanoyl-ACP (n-C18:0ACP) => 1-octadecanoyl-sn-glycerol 3-phosphate + acyl carrier protein  (cytoplasm)
   Genes: MBO_RS09020

114. 1-octadecanoyl-sn-glycerol 3-phosphate O-acyltransferase (n-C18:0), EC 2.3.1.51
   1-octadecanoyl-sn-glycerol 3-phosphate + Octadecanoyl-ACP (n-C18:0ACP) => acyl carrier protein + 1,2-dioctadecanoyl-sn-glycerol 3-phosphate  (cytoplasm)
   Genes: MBO_RS05610

115. Lysophospholipase L1 (2-acylglycerophosphotidate, n-C18:0), EC 3.1.1.5
   1-octadecanoyl-sn-glycerol 3-phosphate + Water => Glycerol 3-phosphate + proton + octadecanoate (n-C18:0)  (cytoplasm)
   Genes: MBO_RS00085

116. glycerol-3-phosphate acyltransferase (C18:1), EC 2.3.1.15
   Glycerol 3-phosphate + cis-octadec-11-enoyl-[acyl-carrier protein] (n-C18:1) => 1-octadec-11-enoyl-sn-glycerol 3-phosphate + acyl carrier protein  (cytoplasm)
   Genes: MBO_RS09020

117. 1-octadec-7-enoyl-sn-glycerol 3-phosphate O-acyltransferase (n-C18:1), EC 2.3.1.51
   1-octadec-11-enoyl-sn-glycerol 3-phosphate + cis-octadec-11-enoyl-[acyl-carrier protein] (n-C18:1) => acyl carrier protein + 1,2-dioctadec-11-enoyl-sn-glycerol 3-phosphate  (cytoplasm)
   Genes: MBO_RS05610

118. CDP-diacylglycerol synthetase (n-C18:1), EC 2.7.7.41
   CTP + proton + 1,2-dioctadec-11-enoyl-sn-glycerol 3-phosphate => CDP-1,2-dioctadec-11-enoylglycerol + Diphosphate  (cytoplasm)
   Genes: MBO_RS00780

119. Phosphatidylglycerol synthase (n-C18:1), EC 2.7.8.5
   CDP-1,2-dioctadec-11-enoylglycerol + Glycerol 3-phosphate => CMP + proton + Phosphatidylglycerophosphate (dioctadec-11-enoyl, n-C18:1)  (cytoplasm)
   Genes: MBO_RS05995

120. phosphatidylglycerol phosphate phosphatase (n-C18:1), EC 3.1.3.27
   Water + Phosphatidylglycerophosphate (dioctadec-11-enoyl, n-C18:1) => Phosphatidylglycerol (dioctadec-11-enoyl, n-C18:1) + hydrogenphosphate  (cytoplasm)
   Genes: MBO_RS00310

121. Phosphatidylserine syntase (n-C18:1), EC 2.7.8.8
   CDP-1,2-dioctadec-11-enoylglycerol + L-serine => CMP + proton + phosphatidylserine (dioctadec-11-enoyl, n-C18:1)  (cytoplasm)
   Genes: MBO_RS03875

122. Phosphatidylserine decarboxylase (n-C18:1), EC 4.1.1.65
   proton + phosphatidylserine (dioctadec-11-enoyl, n-C18:1) => Carbon dioxide + phosphatidylethanolamine (dioctadec-11-enoyl, n-C18:1)  (cytoplasm)
   Genes: MBO_RS06050

123. Lysophospholipase L1 (2-acylglycerophosphotidate, n-C18:1), EC 3.1.1.5
   1-octadec-11-enoyl-sn-glycerol 3-phosphate + Water => Glycerol 3-phosphate + proton + octadecenoate (n-C18:1)  (cytoplasm)
   Genes: MBO_RS00085

124. Glycerol-3-Phosphate Dehydrogenase (NAD), EC 1.1.1.94
   Glycerol 3-phosphate + Nicotinamide adenine dinucleotide <=> Dihydroxyacetone phosphate + proton + Nicotinamide adenine dinucleotide - reduced  (cytoplasm)
   Genes: MBO_RS02045

125. glycerol-3-phosphate dehydrogenase (NADP), EC 1.1.1.94
   Glycerol 3-phosphate + Nicotinamide adenine dinucleotide phosphate => Dihydroxyacetone phosphate + proton + Nicotinamide adenine dinucleotide phosphate - reduced  (cytoplasm)
   Genes: MBO_RS02045

126. Lysophospholipase L1 (2-acylglycerophosphoethanolamine, n-C12:0), EC 3.1.1.5
   1-Acyl-sn-glycero-3-phosphoethanolamine (n-C12:0) + Water => laurate + sn-Glycero-3-phosphoethanolamine + proton  (cytoplasm)
   Genes: MBO_RS00085

127. Glycerophosphodiester phosphodiesterase (Glycerophosphoethanolamine), EC 3.1.4.46
   sn-Glycero-3-phosphoethanolamine + Water => Ethanolamine + Glycerol 3-phosphate + proton  (cytoplasm)
   Genes: MBO_RS04035

128. Lysophospholipase L1 (2-acylglycerophosphoethanolamine, n-C14:0), EC 3.1.1.5
   1-Acyl-sn-glycero-3-phosphoethanolamine (n-C14:0) + Water => sn-Glycero-3-phosphoethanolamine + proton + tetradecanoate (n-C14:0)  (cytoplasm)
   Genes: MBO_RS00085

129. Lysophospholipase L1 (2-acylglycerophosphoethanolamine, n-C14:1), EC 3.1.1.5
   1-Acyl-sn-glycero-3-phosphoethanolamine (n-C14:1) + Water => sn-Glycero-3-phosphoethanolamine + proton + tetradecenoate (n-C14:1)  (cytoplasm)
   Genes: MBO_RS00085

130. Lysophospholipase L1 (2-acylglycerophosphoethanolamine, n-C16:0), EC 3.1.1.5
   1-Acyl-sn-glycero-3-phosphoethanolamine (n-C16:0) + Water => sn-Glycero-3-phosphoethanolamine + proton + Hexadecanoate (n-C16:0)  (cytoplasm)
   Genes: MBO_RS00085

131. Lysophospholipase L1 (2-acylglycerophosphoethanolamine, n-C16:1), EC 3.1.1.5
   1-Acyl-sn-glycero-3-phosphoethanolamine (n-C16:1) + Water => sn-Glycero-3-phosphoethanolamine + proton + Hexadecenoate (n-C16:1)  (cytoplasm)
   Genes: MBO_RS00085

132. Lysophospholipase L1 (2-acylglycerophosphoethanolamine, n-C18:0), EC 3.1.1.5
   1-Acyl-sn-glycero-3-phosphoethanolamine (n-C18:0) + Water => sn-Glycero-3-phosphoethanolamine + proton + octadecanoate (n-C18:0)  (cytoplasm)
   Genes: MBO_RS00085

133. Lysophospholipase L1 (2-acylglycerophosphoethanolamine, n-C18:1), EC 3.1.1.5
   1-Acyl-sn-glycero-3-phosphoethanolamine (n-C18:1) + Water => sn-Glycero-3-phosphoethanolamine + proton + octadecenoate (n-C18:1)  (cytoplasm)
   Genes: MBO_RS00085

134. Lysophospholipase L1 (2-acylglycerophosphoglycerol, n-C12:0), EC 3.1.1.5
   1-Acyl-sn-glycero-3-phosphoglycerol (n-C12:0) + Water => laurate + Glycerophosphoglycerol + proton  (cytoplasm)
   Genes: MBO_RS00085

135. Glycerophosphodiester phosphodiesterase (Glycerophosphoglycerol), EC 3.1.4.46
   Glycerophosphoglycerol + Water => Glycerol 3-phosphate + Glycerol + proton  (cytoplasm)
   Genes: MBO_RS04035

136. Lysophospholipase L1 (2-acylglycerophosphoglycerol, n-C14:0), EC 3.1.1.5
   1-Acyl-sn-glycero-3-phosphoglycerol (n-C14:0) + Water => Glycerophosphoglycerol + proton + tetradecanoate (n-C14:0)  (cytoplasm)
   Genes: MBO_RS00085

137. Lysophospholipase L1 (2-acylglycerophosphoglycerol, n-C14:1), EC 3.1.1.5
   1-Acyl-sn-glycero-3-phosphoglycerol (n-C14:1) + Water => Glycerophosphoglycerol + proton + tetradecenoate (n-C14:1)  (cytoplasm)
   Genes: MBO_RS00085

138. Lysophospholipase L1 (2-acylglycerophosphoglycerol, n-C16:0), EC 3.1.1.5
   1-Acyl-sn-glycero-3-phosphoglycerol (n-C16:0) + Water => Glycerophosphoglycerol + proton + Hexadecanoate (n-C16:0)  (cytoplasm)
   Genes: MBO_RS00085

139. Lysophospholipase L1 (2-acylglycerophosphoglycerol, n-C16:1), EC 3.1.1.5
   1-Acyl-sn-glycero-3-phosphoglycerol (n-C16:1) + Water => Glycerophosphoglycerol + proton + Hexadecenoate (n-C16:1)  (cytoplasm)
   Genes: MBO_RS00085

140. Lysophospholipase L1 (2-acylglycerophosphoglycerol, n-C18:0), EC 3.1.1.5
   1-Acyl-sn-glycero-3-phosphoglycerol (n-C18:0) + Water => Glycerophosphoglycerol + proton + octadecanoate (n-C18:0)  (cytoplasm)
   Genes: MBO_RS00085

141. Lysophospholipase L1 (2-acylglycerophosphoglycerol, n-C18:1), EC 3.1.1.5
   1-Acyl-sn-glycero-3-phosphoglycerol (n-C18:1) + Water => Glycerophosphoglycerol + proton + octadecenoate (n-C18:1)  (cytoplasm)
   Genes: MBO_RS00085

142. Lysophospholipase L2 (2-acylglycerophosphotidate, n-C12:0), EC 3.1.1.5
   2-dodecanoyl-sn-glycerol 3-phosphate + Water => laurate + Glycerol 3-phosphate + 2 proton  (cytoplasm)
   Genes: MBO_RS00085

143. Lysophospholipase L2 (2-acylglycerophosphotidate, n-C14:0), EC 3.1.1.5
   2-tetradecanoyl-sn-glycerol 3-phosphate + Water => Glycerol 3-phosphate + 2 proton + tetradecanoate (n-C14:0)  (cytoplasm)
   Genes: MBO_RS00085

144. Lysophospholipase L2 (2-acylglycerophosphotidate, n-C14:1), EC 3.1.1.5
   2-tetradec-7-enoyl-sn-glycerol 3-phosphate + Water => Glycerol 3-phosphate + 2 proton + tetradecenoate (n-C14:1)  (cytoplasm)
   Genes: MBO_RS00085

145. Lysophospholipase L2 (2-acylglycerophosphotidate, n-C16:0), EC 3.1.1.5
   2-hexadecanoyl-sn-glycerol 3-phosphate + Water => Glycerol 3-phosphate + 2 proton + Hexadecanoate (n-C16:0)  (cytoplasm)
   Genes: MBO_RS00085

146. Lysophospholipase L2 (2-acylglycerophosphotidate, n-C16:1), EC 3.1.1.5
   2-hexadec-9-enoyl-sn-glycerol 3-phosphate + Water => Glycerol 3-phosphate + 2 proton + Hexadecenoate (n-C16:1)  (cytoplasm)
   Genes: MBO_RS00085

147. Lysophospholipase L2 (2-acylglycerophosphotidate, n-C18:0), EC 3.1.1.5
   2-octadecanoyl-sn-glycerol 3-phosphate + Water => Glycerol 3-phosphate + 2 proton + octadecanoate (n-C18:0)  (cytoplasm)
   Genes: MBO_RS00085

148. Lysophospholipase L2 (2-acylglycerophosphotidate, n-C18:1), EC 3.1.1.5
   2-octadec-11-enoyl-sn-glycerol 3-phosphate + Water => Glycerol 3-phosphate + 2 proton + octadecenoate (n-C18:1)  (cytoplasm)
   Genes: MBO_RS00085

149. Lysophospholipase L2 (2-acylglycerophosphoethanolamine, n-C12:0), EC 3.1.1.5
   2-Acyl-sn-glycero-3-phosphoethanolamine (n-C12:0) + Water => laurate + sn-Glycero-3-phosphoethanolamine + proton  (cytoplasm)
   Genes: MBO_RS00085

150. Lysophospholipase L2 (2-acylglycerophosphoethanolamine, n-C14:0), EC 3.1.1.5
   2-Acyl-sn-glycero-3-phosphoethanolamine (n-C14:0) + Water => sn-Glycero-3-phosphoethanolamine + proton + tetradecanoate (n-C14:0)  (cytoplasm)
   Genes: MBO_RS00085

151. Lysophospholipase L2 (2-acylglycerophosphoethanolamine, n-C14:1), EC 3.1.1.5
   2-Acyl-sn-glycero-3-phosphoethanolamine (n-C14:1) + Water => sn-Glycero-3-phosphoethanolamine + proton + tetradecenoate (n-C14:1)  (cytoplasm)
   Genes: MBO_RS00085

152. Lysophospholipase L2 (2-acylglycerophosphoethanolamine, n-C16:0), EC 3.1.1.5
   2-Acyl-sn-glycero-3-phosphoethanolamine (n-C16:0) + Water => sn-Glycero-3-phosphoethanolamine + proton + Hexadecanoate (n-C16:0)  (cytoplasm)
   Genes: MBO_RS00085

153. Lysophospholipase L2 (2-acylglycerophosphoethanolamine, n-C16:1), EC 3.1.1.5
   2-Acyl-sn-glycero-3-phosphoethanolamine (n-C16:1) + Water => sn-Glycero-3-phosphoethanolamine + proton + Hexadecenoate (n-C16:1)  (cytoplasm)
   Genes: MBO_RS00085

154. Lysophospholipase L2 (2-acylglycerophosphoethanolamine, n-C18:0), EC 3.1.1.5
   2-Acyl-sn-glycero-3-phosphoethanolamine (n-C18:0) + Water => sn-Glycero-3-phosphoethanolamine + proton + octadecanoate (n-C18:0)  (cytoplasm)
   Genes: MBO_RS00085

155. Lysophospholipase L2 (2-acylglycerophosphoethanolamine, n-C18:1), EC 3.1.1.5
   2-Acyl-sn-glycero-3-phosphoethanolamine (n-C18:1) + Water => sn-Glycero-3-phosphoethanolamine + proton + octadecenoate (n-C18:1)  (cytoplasm)
   Genes: MBO_RS00085

156. Lysophospholipase L2 (2-acylglycerophosphoglycerol, n-C12:0), EC 3.1.1.5
   2-Acyl-sn-glycero-3-phosphoglycerol (n-C12:0) + Water => laurate + Glycerophosphoglycerol + proton  (cytoplasm)
   Genes: MBO_RS00085

157. Lysophospholipase L2 (2-acylglycerophosphoglycerol, n-C14:0), EC 3.1.1.5
   2-Acyl-sn-glycero-3-phosphoglycerol (n-C14:0) + Water => Glycerophosphoglycerol + proton + tetradecanoate (n-C14:0)  (cytoplasm)
   Genes: MBO_RS00085

158. Lysophospholipase L2 (2-acylglycerophosphoglycerol, n-C14:1), EC 3.1.1.5
   2-Acyl-sn-glycero-3-phosphoglycerol (n-C14:1) + Water => Glycerophosphoglycerol + proton + tetradecenoate (n-C14:1)  (cytoplasm)
   Genes: MBO_RS00085

159. Lysophospholipase L2 (2-acylglycerophosphoglycerol, n-C16:0), EC 3.1.1.5
   2-Acyl-sn-glycero-3-phosphoglycerol (n-C16:0) + Water => Glycerophosphoglycerol + proton + Hexadecanoate (n-C16:0)  (cytoplasm)
   Genes: MBO_RS00085

160. Lysophospholipase L2 (2-acylglycerophosphoglycerol, n-C16:1), EC 3.1.1.5
   2-Acyl-sn-glycero-3-phosphoglycerol (n-C16:1) + Water => Glycerophosphoglycerol + proton + Hexadecenoate (n-C16:1)  (cytoplasm)
   Genes: MBO_RS00085

161. Lysophospholipase L2 (2-acylglycerophosphoglycerol, n-C18:0), EC 3.1.1.5
   2-Acyl-sn-glycero-3-phosphoglycerol (n-C18:0) + Water => Glycerophosphoglycerol + proton + octadecanoate (n-C18:0)  (cytoplasm)
   Genes: MBO_RS00085

162. Lysophospholipase L2 (2-acylglycerophosphoglycerol, n-C18:1), EC 3.1.1.5
   2-Acyl-sn-glycero-3-phosphoglycerol (n-C18:1) + Water => Glycerophosphoglycerol + proton + octadecenoate (n-C18:1)  (cytoplasm)
   Genes: MBO_RS00085